One subsystem of AGORA2 Helicobacter pylori Hp H 3, a genome-scale metabolic model of Helicobacter pylori Hp H 3, version 2.01: 35 reactions and 26 genes.
Reactions are grouped by the subsystem they have in other AGORA2 strains.

1. R07384
   CMP + 2 proton + Plasmenylethanolamine <-> 1-Alkenyl-2-acylglycerol + CDP-ethanolamine(1-)  (cytoplasm)
   Genes: WP_000967092.1 or DV53_RS05610

2. Ethanolamine ammonia-lyase, EC 4.3.1.7
   Ethanolamine -> Acetaldehyde + Ammonium  (cytoplasm)
   Genes: WP_000893845.1 or DV53_RS08310

3. glucosamine-1-phosphate N-acetyltransferase, EC 2.3.1.157
   Acetyl-CoA + D-Glucosamine 1-phosphate -> N-Acetyl-D-glucosamine 1-phosphate + Coenzyme A + proton  (cytoplasm)
   Genes: 992059.3.843_5_4.peg

4. glutamine synthetase (uaaAgld), EC 6.3.1.2
   ATP + Ammonium + Undecaprenyl-diphospho-N-acetylmuramoyl-(N-acetylglucosamine)-L-alanyl-D-glutamyl-L-lysyl-D-alanyl-D-alanine -> ADP + proton + hydrogenphosphate + Undecaprenyl-diphospho-N-acetylmuramoyl-(N-acetylglucosamine)-L-alanyl-D-glutaminyl-L-lysyl-D-alanyl-D-alanine  (cytoplasm)
   Genes: DV53_RS05695

5. Hexadecanoyl(palmitoyl)-glycerol-3-phosphate O-acyltransferase
   Glycerol 3-phosphate + fa6coa,Iso-C16:0 CoA Isohexadecanoyl-CoA <-> 1-hexadecanoyl-sn-glycerol 3-phosphate + Coenzyme A  (cytoplasm)
   Genes: WP_001874782.1 or (DV53_RS03890 and DV53_RS09830)

6. phosphoglucosamine mutase, EC 5.4.2.10
   D-Glucosamine 1-phosphate <-> D-Glucosamine 6-phosphate  (cytoplasm)
   Genes: 992059.3.1408_3.peg or 992059.3.168_3.peg

7. Stearoyl-glycerol-3-phosphate O-acyltransferase
   Glycerol 3-phosphate + Stearoyl-CoA (n-C18:0CoA) -> 1-octadecanoyl-sn-glycerol 3-phosphate + Coenzyme A  (cytoplasm)
   Genes: WP_001874782.1 or (DV53_RS03890 and DV53_RS09830)

8. Tetradecanoyl-CoA(myristoyl)-glycerol-3-phosphate O-acyltransferase
   Glycerol 3-phosphate + Tetradecanoyl-CoA (n-C14:0CoA) <-> 1-tetradecanoyl-sn-glycerol 3-phosphate + Coenzyme A  (cytoplasm)
   Genes: WP_001874782.1 or (DV53_RS09830 and DV53_RS03890)

9. DTDP-4-Dehydrorhamnose 3, 5-Epimerase, EC 5.1.3.13
   dTDP-4-dehydro-6-deoxy-alpha-D-glucose(2-) -> dTDP-4-dehydro-6-deoxy-L-mannose(2-)  (cytoplasm)

10. myristoyl-lipoteichoic acid synthesis (n=24), linked, N-acetylglucosamine substituted, EC 2.7.8.-
   Myristoyllipoteichoic acid (n=24), linked, unsubstituted + 24 UDP-N-acetyl-alpha-D-glucosamine(2-) <-> 24 proton + Myristoyllipoteichoic acid (n=24), linked, N-acetyl-D-glucosamine + 24 UDP  (cytoplasm)
   Genes: DV53_RS02835

11. palmitoyl-lipoteichoic acid synthesis (n=24), linked, N-acetylglucosamine substituted, EC 2.7.8.-
   Palmitoyllipoteichoic acid (n=24), linked, unsubstituted + 24 UDP-N-acetyl-alpha-D-glucosamine(2-) <-> 24 proton + Palmitoyllipoteichoic acid (n=24), linked, N-acetyl-D-glucosamine + 24 UDP  (cytoplasm)
   Genes: DV53_RS02835

12. stearoyl-lipoteichoic acid synthesis (n=24), linked, N-acetylglucosamine substituted, EC 2.7.8.-
   Stearoyllipoteichoic acid (n=24), linked, unsubstituted + 24 UDP-N-acetyl-alpha-D-glucosamine(2-) <-> 24 proton + Stearoyllipoteichoic acid (n=24), linked, N-acetyl-D-glucosamine + 24 UDP  (cytoplasm)
   Genes: DV53_RS02835

13. anteisopentadecanoyl-lipoteichoic acid synthesis (n=24), linked, N-acetylglucosamine substituted, EC 2.7.8.-
   Anteisopentadecanoyllipoteichoic acid (n=24), linked, unsubstituted + 24 UDP-N-acetyl-alpha-D-glucosamine(2-) <-> Anteisopentadecanoyllipoteichoic acid (n=24), linked, N-acetyl-D-glucosamine + 24 proton + 24 UDP  (cytoplasm)
   Genes: DV53_RS02835

14. anteisoheptadecanoyl-lipoteichoic acid synthesis (n=24), linked, N-acetylglucosamine substituted, EC 2.7.8.-
   Anteisoheptadecanoyllipoteichoic acid (n=24), linked, unsubstituted + 24 UDP-N-acetyl-alpha-D-glucosamine(2-) <-> Anteisoheptadecanoyllipoteichoic acid (n=24), linked, N-acetyl-D-glucosamine + 24 proton + 24 UDP  (cytoplasm)
   Genes: DV53_RS02835

15. isotetradecanoyl-lipoteichoic acid synthesis (n=24), linked, N-acetylglucosamine substituted, EC 2.7.8.-
   Isotetradecanoyllipoteichoic acid (n=24), linked, unsubstituted + 24 UDP-N-acetyl-alpha-D-glucosamine(2-) <-> 24 proton + Isotetradecanoyllipoteichoic acid (n=24), linked, N-acetyl-D-glucosamine + 24 UDP  (cytoplasm)
   Genes: DV53_RS02835

16. isopentadecanoyl-lipoteichoic acid synthesis (n=24), linked, N-acetylglucosamine substituted, EC 2.7.8.-
   Isopentadecanoyllipoteichoic acid (n=24), linked, unsubstituted + 24 UDP-N-acetyl-alpha-D-glucosamine(2-) <-> 24 proton + Isopentadecanoyllipoteichoic acid (n=24), linked, N-acetyl-D-glucosamine + 24 UDP  (cytoplasm)
   Genes: DV53_RS02835

17. isohexadecanoyl-lipoteichoic acid synthesis (n=24), linked, N-acetylglucosamine substituted, EC 2.7.8.-
   Isohexadecanoyllipoteichoic acid (n=24), linked, unsubstituted + 24 UDP-N-acetyl-alpha-D-glucosamine(2-) <-> 24 proton + Isohexadecanoyllipoteichoic acid (n=24), linked, N-acetyl-D-glucosamine + 24 UDP  (cytoplasm)
   Genes: DV53_RS02835

18. isoheptadecanoyl-lipoteichoic acid synthesis (n=24), linked, N-acetylglucosamine substituted, EC 2.7.8.-
   Isoheptadecanoyllipoteichoic acid (n=24), linked, unsubstituted + 24 UDP-N-acetyl-alpha-D-glucosamine(2-) <-> 24 proton + Isoheptadecanoyllipoteichoic acid (n=24), linked, N-acetyl-D-glucosamine + 24 UDP  (cytoplasm)
   Genes: DV53_RS02835

19. UDP-N-acetylenolpyruvoylglucosamine reductase, EC 1.1.1.158
   proton + Nicotinamide adenine dinucleotide phosphate - reduced + UDP-N-acetyl-3-O-(1-carboxyvinyl)-D-glucosamine -> Nicotinamide adenine dinucleotide phosphate + UDP-N-acetylmuramate  (cytoplasm)
   Genes: DV53_RS10290 or WP_000890995.1

20. UDP-N-acetylmuramoyl-L-alanine synthetase, EC 6.3.2.8
   L-alanine + ATP + UDP-N-acetylmuramate -> ADP + proton + hydrogenphosphate + UDP-N-acetylmuramoyl-L-alanine  (cytoplasm)
   Genes: DV53_RS06220 or WP_000897519.1

21. UDP-N-acetylmuramoyl-L-alanyl-D-glutamate synthetase, EC 6.3.2.9
   ATP + D-Glutamate + UDP-N-acetylmuramoyl-L-alanine -> ADP + proton + hydrogenphosphate + UDP-N-acetylmuramoyl-L-alanyl-D-glutamate  (cytoplasm)
   Genes: DV53_RS05615 or WP_000703486.1

22. UDP-N-acetylmuramoyl-L-alanyl-D-glutamate:L-lysine ligase
   ATP + L-lysine + UDP-N-acetylmuramoyl-L-alanyl-D-glutamate <-> ADP + proton + hydrogenphosphate + UDP-N-acetylmuramoyl-L-alanyl-alpha-D-glutamyl-L-lysine  (cytoplasm)
   Genes: WP_000816580.1 or DV53_RS06850

23. UDP-N-acetylmuramoyl-L-alanyl-D-glutamyl-meso-2,6-diaminopimelate synthetase, EC 6.3.2.13
   meso-2,6-Diaminoheptanedioate + ATP + UDP-N-acetylmuramoyl-L-alanyl-D-glutamate -> ADP + proton + hydrogenphosphate + UDP-N-acetylmuramoyl-L-alanyl-D-gamma-glutamyl-meso-2,6-diaminopimelate  (cytoplasm)
   Genes: DV53_RS09910

24. UDP-N-acetylmuramoyl-L-alanyl-D-glutamyl-meso-2,6-diaminopimeloyl-D-alanyl-D-alanine synthetase, EC 6.3.2.15
   D-Alanyl-D-alanine + ATP + UDP-N-acetylmuramoyl-L-alanyl-D-gamma-glutamyl-meso-2,6-diaminopimelate -> ADP + proton + hydrogenphosphate + UDP-N-acetylmuramoyl-L-alanyl-D-glutamyl-meso-2,6-diaminopimeloyl-D-alanyl-D-alanine  (cytoplasm)

25. phospho-N-acetylmuramoyl-pentapeptide-transferase (meso-2,6-diaminopimelate), EC 2.7.8.13
   Undecaprenyl phosphate + UDP-N-acetylmuramoyl-L-alanyl-D-glutamyl-meso-2,6-diaminopimeloyl-D-alanyl-D-alanine -> Undecaprenyl-diphospho-N-acetylmuramoyl-L-alanyl-D-glutamyl-meso-2,6-diaminopimeloyl-D-alanyl-D-alanine + UMP  (cytoplasm)
   Genes: DV53_RS05610 or WP_000967092.1

26. UDP-N-acetylglucosamine-N-acetylmuramyl-(pentapeptide)pyrophosphoryl-undecaprenol N-acetylglucosamine transferase, EC 2.4.1.227
   UDP-N-acetyl-alpha-D-glucosamine(2-) + Undecaprenyl-diphospho-N-acetylmuramoyl-L-alanyl-D-glutamyl-meso-2,6-diaminopimeloyl-D-alanyl-D-alanine -> proton + Undecaprenyl-diphospho-N-acetylmuramoyl-(N-acetylglucosamine)-L-ala-D-glu-meso-2,6-diaminopimeloyl-D-ala-D-ala + UDP  (cytoplasm)
   Genes: WP_000666610.1 or DV53_RS08530

27. glutamine synthetase (uaagmda), EC 6.3.1.2
   ATP + Ammonium + Undecaprenyl-diphospho-N-acetylmuramoyl-(N-acetylglucosamine)-L-ala-D-glu-meso-2,6-diaminopimeloyl-D-ala-D-ala -> ADP + proton + hydrogenphosphate + Undecaprenyl-diphospho-N-acetylmuramoyl-(N-acetylglucosamine)-L-alanyl-D-glutaminyl-meso-2,6-diaminopimeloyl-D-alanyl-D-alanine  (cytoplasm)
   Genes: DV53_RS05695

28. Peptidoglycan subunit synthesis
   Peptidoglycan polymer (n-1 subunits) + proton + Undecaprenyl-diphospho-N-acetylmuramoyl-(N-acetylglucosamine)-L-ala-D-glu-meso-2,6-diaminopimeloyl-D-ala-D-ala -> Peptidoglycan polymer (n subunits) + Carbon dioxide + Undecaprenyl diphosphate  (cytoplasm)
   Genes: DV53_RS06110

29. undecaprenyl-diphosphatase, EC 3.6.1.27
   Water + Undecaprenyl diphosphate -> proton + hydrogenphosphate + Undecaprenyl phosphate  (cytoplasm)

30. UDP-N-acetylglucosamine:undecaprenylphosphate N-acetylglucosamine -1-phosphate transferase, EC 2.7.8.33
   UDP-N-acetyl-alpha-D-glucosamine(2-) + Undecaprenyl phosphate -> UMP + Undecaprenyl diphospho N-acetyl-glucosamine  (cytoplasm)
   Genes: DV53_RS02835

31. phospho-N-acetylmuramoyl-pentapeptide-transferase (gamma-glutamate), EC 2.7.8.13
   UDP-N-acetylmuramoyl-L-alanyl-gamma-D-glutamyl-L-lysyl-D-alanyl-D-alanine + Undecaprenyl phosphate -> Undecaprenyl-diphospho-N-acetylmuramoyl-L-alanyl-gamma-D-glutamyl-L-lysyl-D-alanyl-D-alanine + UMP  (cytoplasm)
   Genes: WP_000967092.1 or DV53_RS05610

32. UDP-N-acetylglucosamine-N-acetylmuramyl-(pentapeptide)pyrophosphoryl-undecaprenol N-acetylglucosamine transferase, EC 2.4.1.227
   Undecaprenyl-diphospho-N-acetylmuramoyl-L-alanyl-gamma-D-glutamyl-L-lysyl-D-alanyl-D-alanine + UDP-N-acetyl-alpha-D-glucosamine(2-) -> proton + Undecaprenyl-diphospho-N-acetylmuramoyl-(N-acetylglucosamine)-L-alanyl-gamma-D-glutamyl-L-lysyl-D-alanyl-D-alanine + UDP  (cytoplasm)
   Genes: DV53_RS08530 or WP_000666610.1

33. glutamine synthetase (uaaGgla), EC 6.3.1.2
   ATP + Ammonium + Undecaprenyl-diphospho-N-acetylmuramoyl-(N-acetylglucosamine)-L-alanyl-gamma-D-glutamyl-L-lysyl-D-alanyl-D-alanine -> ADP + proton + hydrogenphosphate + Undecaprenyl-diphospho-N-acetylmuramoyl-(N-acetylglucosamine)-L-alanyl-D-isoglutaminyl-L-lysyl-D-alanyl-D-alanine  (cytoplasm)
   Genes: DV53_RS05695

34. Undecaprenyl diphosphate synthase, EC 2.5.1.31
   Farnesyl diphosphate + 8 Isopentenyl diphosphate -> 8 Diphosphate + Undecaprenyl diphosphate  (cytoplasm)
   Genes: DV53_RS08880

35. URFGTT, EC 2.1.1.-
   2-Octaprenyl-6-methoxy-1,4-benzoquinone + S-Adenosyl-L-methionine -> 2-Octaprenyl-3-methyl-6-methoxy-1,4-benzoquinone + S-Adenosyl-L-homocysteine + proton  (cytoplasm)
   Genes: 992059.3.1584_13.peg

Genes: DV53_RS02835, WP_000816580.1, DV53_RS06850, WP_000967092.1, DV53_RS05610, WP_000893845.1, DV53_RS08310, 992059.3.843_5_4.peg, DV53_RS05695, WP_001874782.1, DV53_RS03890, DV53_RS09830, DV53_RS06110, 992059.3.1408_3.peg, 992059.3.168_3.peg, DV53_RS09910, DV53_RS08530, WP_000666610.1, DV53_RS05615, WP_000703486.1, DV53_RS06220, WP_000897519.1, DV53_RS10290, WP_000890995.1, DV53_RS08880, 992059.3.1584_13.peg

Subsystem: Cell wall biosynthesis